A KEGG organism pathway
Organism: Clostridium pasteurianum BC1 (Prokaryotes > Bacteria > Clostridia > Clostridium)
Genes are placed on KEGG's reference pathway by orthology. The organism may not use every step.

## Reactions
* Acetoacetyl-CoA => Acetyl-CoA. 2 Acetyl-CoA <=> CoA + Acetoacetyl-CoA (R00238, EC 2.3.1.9). Catalysed by acetyl-CoA C-acetyltransferase: Clopa_2102, Clopa_3269, Clopa_4387.
* L-Lysine <=> D-Lysine (R00460, EC 5.1.1.10). Catalysed by amino-acid racemase: Clopa_1710, Clopa_3136.
* L-Lysine <=> (3S)-3,6-Diaminohexanoate (R00461, EC 5.4.3.2). Catalysed by lysine 2,3-aminomutase: Clopa_3776.
* Acetoacetate + Butanoyl-CoA => Acetoacetyl-CoA. Butanoyl-CoA + Acetoacetate <=> Butanoic acid + Acetoacetyl-CoA (R01365, EC 2.8.3.9). Catalysed by acetate CoA/acetoacetate CoA-transferase alpha subunit: Clopa_1768; acetate CoA/acetoacetate CoA-transferase beta subunit: Clopa_1769.
* D-Lysine <=> 6-Amino-2-oxohexanoate. D-Lysine + 2-Oxo acid <=> 6-Amino-2-oxohexanoate + D-Amino acid (R02851, EC 2.6.1.21). Catalysed by D-alanine transaminase: Clopa_4869.
* 4-Trimethylammoniobutanal => 4-Trimethylammoniobutanoate. 4-Trimethylammoniobutanal + NAD+ + H2O <=> 4-Trimethylammoniobutanoate + NADH + H+ (R03283, EC 1.2.1.3). Catalysed by aldehyde dehydrogenase (NAD+): Clopa_2141.

Name of this pathway: Lysine degradation - Clostridium pasteurianum BC1
KEGG pathway cpas00310
Class: Metabolism > Amino acid metabolism
